Reactions with no subsystem in Aspergillus fumigatus (part 6 of 6)
Subsystem of Model Exported from COBRA Toolbox (Chao-NNU/Pan-genome-sacle-metabolic-model-of-Aspergillus), a genome-scale metabolic model of Aspergillus fumigatus. It holds 1162 reactions and 506 genes.

- 2 ferricytochrome b5 + NADH(2-) ⇌ 2 ferrocytochrome b5 + H+ + NAD(1-) in the mitochondrion. NADH:ferricytochrome-b5 oxidoreductase (1.6.2.2), encoded by KEY83018.1 or KEY80530.1.
- 2 ferrocytochrome b5 + 2 H+ + dioxygen + palmitoyl-CoA(4-) → (9Z)-palmitoleoyl-CoA + 2 ferricytochrome b5 + 2 H2O in the mitochondrion. acyl-CoA desaturase (1.14.19.1), encoded by KEY79644.1.
- (9Z)-palmitoleoyl-CoA + FAD(3-) → (2E,9Z)-hexadecadienoyl-CoA + FADH2(2-) + H+ in the mitochondrion. long-chain acyl-CoA dehydrogenase (1.3.8.8|1.3.8.7|1.3.8.9), encoded by KEY80212.1.
- (2E,9Z)-hexadecadienoyl-CoA + H2O → (R)-3-hydroxy-(9Z)-hexadecenoyl-CoA in the mitochondrion. enoyl-CoA hydratase (4.2.1.17|4.2.1.74) (EC 1.1.1.35, 2.3.1.16), encoded by KEY75796.1 or KEY77470.1.
- (R)-3-hydroxy-(9Z)-hexadecenoyl-CoA + NAD(1-) → 3-oxo-(9Z)-palmitoleoyl-CoA + H+ + NADH(2-) in the mitochondrion. 3-hydroxyacyl-CoA dehydrogenase (1.1.1.35|1.1.1.211) (EC 2.3.1.16), encoded by KEY75796.1 or KEY77470.1.
- 3-oxo-(9Z)-palmitoleoyl-CoA + coenzyme A(4-) + 2 H+ → (7Z)-tetradecenoyl-CoA + acetyl-CoA(4-) in the mitochondrion. 3-ketoacyl-CoA thiolase (2.3.1.16), encoded by KEY75796.1 or KEY77470.1.
- (7Z)-tetradecenoyl-CoA + FAD(3-) → (2E,7Z)-tetradecadienoyl-CoA + FADH2(2-) + H+ in the mitochondrion. long-chain acyl-CoA dehydrogenase (1.3.8.8|1.3.8.7|1.3.8.9), encoded by KEY80212.1.
- (2E,7Z)-tetradecadienoyl-CoA + H2O → (R)-3-hydroxy-(7Z)-tetradecenoyl-CoA in the mitochondrion. enoyl-CoA hydratase (4.2.1.17|4.2.1.74) (EC 1.1.1.35, 2.3.1.16), encoded by KEY75796.1 or KEY77470.1.
- (R)-3-hydroxy-(7Z)-tetradecenoyl-CoA + NAD(1-) → 3-oxo-(7Z)-tetradecenoyl-CoA + H+ + NADH(2-) in the mitochondrion. 3-hydroxyacyl-CoA dehydrogenase (1.1.1.35|1.1.1.211) (EC 2.3.1.16), encoded by KEY75796.1 or KEY77470.1.
- 3-oxo-(7Z)-tetradecenoyl-CoA + coenzyme A(4-) → (5Z)-dodecenoyl-CoA + acetyl-CoA(4-) in the mitochondrion. 3-ketoacyl-CoA thiolase (2.3.1.16), encoded by KEY75796.1 or KEY77470.1.
- (5Z)-dodecenoyl-CoA + FAD(3-) → (2E,5Z)-dodecadienoyl-CoA + FADH2(2-) + H+ in the mitochondrion. medium-chain acyl-CoA dehydrogenase (1.3.8.8|1.3.8.7), encoded by KEY80212.1.
- (2E,5Z)-dodecadienoyl-CoA + H2O → (R)-3-hydroxy-(5Z)-dodecenoyl-CoA in the mitochondrion. enoyl-CoA hydratase (4.2.1.17|4.2.1.74) (EC 1.1.1.35, 2.3.1.16), encoded by KEY75796.1 or KEY77470.1.
- (R)-3-hydroxy-(5Z)-dodecenoyl-CoA + NAD(1-) → 3-oxo-(5Z)-dodecenoyl-CoA + H+ + NADH(2-) in the mitochondrion. 3-hydroxyacyl-CoA dehydrogenase (1.1.1.35|1.1.1.211) (EC 2.3.1.16), encoded by KEY75796.1 or KEY77470.1.
- ATP(4-) + NADH(2-) → ADP(3-) + H+ + NADPH(4-) in the mitochondrion. ATP:NADH 2'-phosphotransferase (2.7.1.86), encoded by KEY77396.1.
- ATP(4-) + UDP(3-) ⇌ ADP(3-) + UTP(4-) in the mitochondrion. ATP:UDP phosphotransferase (2.7.4.6), encoded by KEY75724.1.
- ADP(3-) + phosphate + succinyl-CoA → ATP(4-) + coenzyme A(4-) + succinate(2-) in the mitochondrion. Succinate:CoA ligase (ADP-forming) (6.2.1.5), encoded by KEY81004.1.
- AMP(2-) + ATP(4-) → 2 ADP(3-) in the mitochondrion. ATP:AMP phosphotransferase (2.7.4.3), encoded by KEY80828.1 or KEY77144.1.
- ADP(3-) + 3 H+ + phosphate → ATP(4-) + H2O + 2 H+ in the mitochondrion. (7.2.2.19|7.1.2.2|7.1.2.1) (EC 3.6.3.14), encoded by KEY78671.1.
- 3-hydroxypropionate + ATP(4-) + coenzyme A(4-) → 3-hydroxypropanoyl-CoA(4-) + ADP(3-) + phosphate in the mitochondrion. 3-hydroxypropionyl-CoA synthetase (6.2.1.-), no gene assigned.
- 3-hydroxypropanoyl-CoA(4-) + H2O → 3-hydroxypropionate + coenzyme A(4-) + H+ in the mitochondrion. (3.1.2.4), encoded by KEY78949.1.
- 3-oxo-(9Z,12Z)-Linoleoyl-CoA + coenzyme A(4-) → (7Z,10Z)-hexadecadienoyl-CoA + acetyl-CoA(4-) in the mitochondrion. 3-ketoacyl-CoA thiolase (2.3.1.16), encoded by KEY75796.1 or KEY77470.1.
- (7Z,10Z)-hexadecadienoyl-CoA + FAD(3-) → (2E,7Z,10Z)-hexadecatrienoyl-CoA + FADH2(2-) + H+ in the mitochondrion. long-chain acyl-CoA dehydrogenase (1.3.8.8|1.3.8.7|1.3.8.9), encoded by KEY80212.1.
- (2E,7Z,10Z)-hexadecatrienoyl-CoA + H2O → (R)-3-hydroxy-(7Z,10Z)-hexadecadienoyl-CoA in the mitochondrion. enoyl-CoA hydratase (4.2.1.17|4.2.1.74) (EC 1.1.1.35, 2.3.1.16), encoded by KEY75796.1 or KEY77470.1.
- (R)-3-hydroxy-(7Z,10Z)-hexadecadienoyl-CoA + NAD(1-) → 3-oxo-(7Z,10Z)-hexadecadienoyl-CoA + H+ + NADH(2-) in the mitochondrion. 3-hydroxyacyl-CoA dehydrogenase (1.1.1.35|1.1.1.211) (EC 2.3.1.16), encoded by KEY75796.1 or KEY77470.1.
- 3-oxo-(7Z,10Z)-hexadecadienoyl-CoA + coenzyme A(4-) → (5Z,8Z)-tetradecadienoyl-CoA + acetyl-CoA(4-) in the mitochondrion. 3-ketoacyl-CoA thiolase (2.3.1.16), encoded by KEY75796.1 or KEY77470.1.
- (5Z,8Z)-tetradecadienoyl-CoA + FAD(3-) → (2E,5Z,8Z)-tetradecatrienoyl-CoA + FADH2(2-) + H+ in the mitochondrion. long-chain acyl-CoA dehydrogenase (1.3.8.8|1.3.8.7|1.3.8.9), encoded by KEY80212.1.
- (2E,5Z,8Z)-tetradecatrienoyl-CoA + H2O → (R)-3-hydroxy-(5Z,8Z)-tetradecadienoyl-CoA in the mitochondrion. enoyl-CoA hydratase (4.2.1.17|4.2.1.74) (EC 1.1.1.35, 2.3.1.16), encoded by KEY75796.1 or KEY77470.1.
- (R)-3-hydroxy-(5Z,8Z)-tetradecadienoyl-CoA + NAD(1-) → 3-oxo-(5Z,8Z)-tetradecadienoyl-CoA + H+ + NADH(2-) in the mitochondrion. 3-hydroxyacyl-CoA dehydrogenase (1.1.1.35|1.1.1.211) (EC 2.3.1.16), encoded by KEY75796.1 or KEY77470.1.
- 3-oxo-(5Z,8Z)-tetradecadienoyl-CoA + coenzyme A(4-) + 2 H+ → (3Z,6Z)-dodecadienoyl-CoA + acetyl-CoA(4-) in the mitochondrion. 3-ketoacyl-CoA thiolase (2.3.1.16), encoded by KEY75796.1 or KEY77470.1.
- (3Z,6Z)-dodecadienoyl-CoA ⇌ (2E,6Z)-dodecadienoyl-CoA in the mitochondrion. Delta3-Delta2-enoyl-CoA isomerase (5.3.3.8), encoded by KEY76921.1.
- (2E,6Z)-dodecadienoyl-CoA + H2O → (R)-3-hydroxy-(6Z)-dodecenoyl-CoA in the mitochondrion. enoyl-CoA hydratase (4.2.1.17|4.2.1.74) (EC 1.1.1.35, 2.3.1.16), encoded by KEY75796.1 or KEY77470.1.
- (R)-3-hydroxy-(6Z)-dodecenoyl-CoA + NAD(1-) → 3-oxo-(6Z)-dodecenoyl-CoA + H+ + NADH(2-) in the mitochondrion. 3-hydroxyacyl-CoA dehydrogenase (1.1.1.35|1.1.1.211) (EC 2.3.1.16), encoded by KEY75796.1 or KEY77470.1.
- 3-oxo-(6Z)-dodecenoyl-CoA + coenzyme A(4-) → (4Z)-decenoyl-CoA + acetyl-CoA(4-) in the mitochondrion. 3-ketoacyl-CoA thiolase (2.3.1.16), encoded by KEY75796.1 or KEY77470.1.
- 4-hydroxybenzaldehyde + H+ + NADH(2-) → 4-hydroxybenzyl alcohol + NAD(1-) in the mitochondrion. alcohol dehydrogenase (1.1.1.-)_0_0_0_0_0_1_1_1_1_1_0_0_0_0_0_0_0_0_0_0_0_0_0_0_0, no gene assigned.
- 4-hydroxybenzyl alcohol + dioxygen → 4-hydroxybenzaldehyde + hydrogen peroxide in the mitochondrion. (1.2.3.-) 0 0 0 0 0 1 1 1 1 1 0 0 0 0 0 0 0 0 0 0 0 0 0 0 0, no gene assigned.
- (R)-3-hydroxy-octanoyl-CoA + NAD(1-) → 3-oxo-octanoyl-CoA + 3 H+ + NADH(2-) in the mitochondrion. 3-hydroxyacyl-CoA dehydrogenase (1.1.1.35|1.1.1.211) (EC 2.3.1.16), encoded by KEY75796.1 or KEY77470.1.
- 3-oxo-octanoyl-CoA + coenzyme A(4-) → acetyl-CoA(4-) + hexanoyl-CoA(4-) in the mitochondrion. 3-ketoacyl-CoA thiolase (2.3.1.16), encoded by KEY75796.1 or KEY77470.1.
- FAD(3-) + H+ + hexanoyl-CoA(4-) → (2E)-hexenoyl-CoA + FADH2(2-) in the mitochondrion. medium-chain acyl-CoA dehydrogenase (1.3.8.8|1.3.8.7), encoded by KEY80212.1.
- H2O + hexanoyl-CoA(4-) → coenzyme A(4-) + H+ + hexanoate in the mitochondrion. acyl-CoA hydrolase (3.1.2.2|3.1.2.20), encoded by KEY79881.1.
- 3-oxo-stearoyl-CoA + coenzyme A(4-) → acetyl-CoA(4-) + palmitoyl-CoA(4-) in the mitochondrion. 3-ketoacyl-CoA thiolase (2.3.1.16), encoded by KEY75796.1 or KEY77470.1.
- coenzyme A(4-) + H2O → 2 H+ + D-pantetheine 4'-phosphate(2-) + adenosine 3',5'-bismonophosphate(4-) in the mitochondrion. CoA nucleotidohydrolase (3.6.1.-), no gene assigned.
- ATP(4-) + coenzyme A(4-) + H+ + stearate → AMP(2-) + diphosphate(3-) + stearoyl-CoA(4-) in the mitochondrion. long-chain-fatty-acid---CoA ligase (6.2.1.3), encoded by KEY79548.1 or KEY82727.1.
- AMP(2-) + UTP(4-) → ADP(3-) + UDP(3-) in the mitochondrion. Uridine triphosphate:AMP phosphotransferase  (2.7.4.10), encoded by KEY77144.1.
- FAD(3-) + H+ + stearoyl-CoA(4-) → (2E)-octadecenoyl-CoA + FADH2(2-) in the mitochondrion. long-chain acyl-CoA dehydrogenase (1.3.8.8|1.3.8.7|1.3.8.9), encoded by KEY80212.1.
- (2E)-octadecenoyl-CoA + H2O → (R)-3-hydroxy-stearoyl-CoA in the mitochondrion. enoyl-CoA hydratase (4.2.1.17|4.2.1.74) (EC 1.1.1.35, 2.3.1.16), encoded by KEY75796.1 or KEY77470.1.
- (R)-3-hydroxy-stearoyl-CoA + NAD(1-) → 3-oxo-stearoyl-CoA + H+ + NADH(2-) in the mitochondrion. 3-hydroxyacyl-CoA dehydrogenase (1.1.1.35|1.1.1.211) (EC 2.3.1.16), encoded by KEY75796.1 or KEY77470.1.
- 2 ferrocytochrome b5 + 2 H+ + dioxygen + stearoyl-CoA(4-) → (9Z)-oleoyl-CoA + 2 ferricytochrome b5 + 2 H2O in the mitochondrion. acyl-CoA desaturase (1.14.19.1), encoded by KEY79644.1.
- (9Z)-oleoyl-CoA + 2 ferrocytochrome b5 + 2 H+ + dioxygen → (9Z,12Z)-linoleoyl-CoA + 2 ferricytochrome b5 + 2 H2O in the mitochondrion. acyl-CoA desaturase (1.14.19.1), encoded by KEY79644.1.
- (9Z,12Z)-linoleoyl-CoA + FAD(3-) → (2E,9Z,12Z)-linoleoyl-CoA + FADH2(2-) + H+ in the mitochondrion. very-long-chain acyl-CoA dehydrogenase (1.3.8.8|1.3.8.7|1.3.8.9), encoded by KEY80212.1.
- (2E,9Z,12Z)-linoleoyl-CoA + H2O → (R)-3-hydroxy-(9Z,12Z)-Linoleoyl-CoA in the mitochondrion. enoyl-CoA hydratase (4.2.1.17|4.2.1.74) (EC 1.1.1.35, 2.3.1.16), encoded by KEY75796.1 or KEY77470.1.
- (R)-3-hydroxy-(9Z,12Z)-Linoleoyl-CoA + NAD(1-) → 3-oxo-(9Z,12Z)-Linoleoyl-CoA + H+ + NADH(2-) in the mitochondrion. 3-hydroxyacyl-CoA dehydrogenase (1.1.1.35|1.1.1.211) (EC 2.3.1.16), encoded by KEY75796.1 or KEY77470.1.
- (9Z,12Z)-linoleoyl-CoA + 2 ferrocytochrome b5 + 2 H+ + dioxygen → (9Z,12Z,15Z)-alpha-linolenoyl-CoA + 2 ferricytochrome b5 + 2 H2O in the mitochondrion. acyl-CoA desaturase (1.14.19.1), encoded by KEY79644.1.
- (9Z,12Z,15Z)-alpha-linolenoyl-CoA + FAD(3-) + H+ → (2E,9Z,12Z,15Z)-alpha-linolenoyl-CoA + FADH2(2-) in the mitochondrion. very-long-chain acyl-CoA dehydrogenase (1.3.8.8|1.3.8.7|1.3.8.9), encoded by KEY80212.1.
- (2E,9Z,12Z,15Z)-alpha-linolenoyl-CoA + H2O + 2 H+ → (R)-3-hydroxy-(9Z,12Z,15Z)-alpha-Linolenoyl-CoA in the mitochondrion. enoyl-CoA hydratase (4.2.1.17|4.2.1.74) (EC 1.1.1.35, 2.3.1.16), encoded by KEY75796.1 or KEY77470.1.
- (R)-3-hydroxy-(9Z,12Z,15Z)-alpha-Linolenoyl-CoA + NAD(1-) → 3-oxo-(9Z,12Z,15Z)-alpha-Linolenoyl-CoA + H+ + NADH(2-) in the mitochondrion. 3-hydroxyacyl-CoA dehydrogenase (1.1.1.35|1.1.1.211) (EC 2.3.1.16), encoded by KEY75796.1 or KEY77470.1.
- coenzyme A(4-) + (S)-methylmalonate semialdehyde + NAD(1-) → CO2 + NADH(2-) + propionyl-CoA(4-) in the mitochondrion. (S)-Methylmalonate semialdehyde:NAD+ oxidoreductase (CoA-propanoylating) (1.2.1.27), encoded by KEY76655.1.
- coenzyme A(4-) + O-propanoylcarnitine ⇌ L-carnitine + propionyl-CoA(4-) in the mitochondrion. (2.3.1.7), encoded by KEY80293.1.
- 2-oxobutanoate + coenzyme A(4-) ⇌ formate + propionyl-CoA(4-) in the mitochondrion. propanoyl-CoA:formate C-propanoyltransferase (2.3.1.54)_1_1_1_0_0_1_1_1_0_0_1_1_1_0_0_1_1_1_0_0_1_1_1_0_0, no gene assigned.
- formate + NAD(1-) → CO2 + NADH(2-) in the mitochondrion. formate:NAD+ oxidoreductase (1.2.1.2|1.17.1.9), encoded by KEY81413.1.
- ATP(4-) + formate + (6S)-5,6,7,8-tetrahydrofolate → 10-formyltetrahydrofolate(2-) + ADP(3-) + phosphate in the mitochondrion. Formate:tetrahydrofolate ligase (ADP-forming) (6.3.4.3), encoded by KEY78777.1.
- 10-formyltetrahydrofolate(2-) + H+ ⇌ H2O + (6R)-5,10-methenyltetrahydrofolate in the mitochondrion. 5.10-Methenyltetrahydrofolate 5-hydrolase (decyclizing) (3.5.4.9), encoded by KEY78777.1.
- H2O + propionyl-CoA(4-) → coenzyme A(4-) + H+ + propionate in the mitochondrion. ADP-dependent short-chain-acyl-CoA hydrolase (3.1.2.18)_0_0_0_1_1_0_0_0_1_1_0_0_0_1_1_0_0_0_1_1_0_0_0_1_1, no gene assigned.
- 3-oxo-(9Z)-tetradecenoyl-CoA + coenzyme A(4-) → (7Z)-dodecenoyl-CoA + acetyl-CoA(4-) in the mitochondrion. 3-ketoacyl-CoA thiolase (2.3.1.16), encoded by KEY75796.1 or KEY77470.1.
- (7Z)-dodecenoyl-CoA + FAD(3-) → (2E,7Z)-dodecadienoyl-CoA + FADH2(2-) + H+ in the mitochondrion. medium-chain acyl-CoA dehydrogenase (1.3.8.8|1.3.8.7), encoded by KEY80212.1.
- (2E,7Z)-dodecadienoyl-CoA + H2O → (R)-3-hydroxy-(7Z)-dodecenoyl-CoA in the mitochondrion. enoyl-CoA hydratase (4.2.1.17|4.2.1.74) (EC 1.1.1.35, 2.3.1.16), encoded by KEY75796.1 or KEY77470.1.
- (R)-3-hydroxy-(7Z)-dodecenoyl-CoA + NAD(1-) → 3-oxo-(7Z)-dodecenoyl-CoA + H+ + NADH(2-) in the mitochondrion. 3-hydroxyacyl-CoA dehydrogenase (1.1.1.35|1.1.1.211) (EC 2.3.1.16), encoded by KEY75796.1 or KEY77470.1.
- 3-oxo-(7Z)-dodecenoyl-CoA + coenzyme A(4-) + 2 H+ → (5Z)-decenoyl-CoA + acetyl-CoA(4-) in the mitochondrion. 3-ketoacyl-CoA thiolase (2.3.1.16), encoded by KEY75796.1 or KEY77470.1.
- (5Z)-decenoyl-CoA + FAD(3-) → (2E,5Z)-decadienoyl-CoA + FADH2(2-) + H+ in the mitochondrion. medium-chain acyl-CoA dehydrogenase (1.3.8.8|1.3.8.7), encoded by KEY80212.1.
- (2E,5Z)-decadienoyl-CoA + H2O + 2 H+ → (R)-3-hydroxy-(5Z)-decenoyl-CoA in the mitochondrion. enoyl-CoA hydratase (4.2.1.17|4.2.1.74) (EC 1.1.1.35, 2.3.1.16), encoded by KEY75796.1 or KEY77470.1.
- (R)-3-hydroxy-(5Z)-decenoyl-CoA + NAD(1-) → 3-oxo-(5Z)-decenoyl-CoA + 3 H+ + NADH(2-) in the mitochondrion. 3-hydroxyacyl-CoA dehydrogenase (1.1.1.35|1.1.1.211) (EC 2.3.1.16), encoded by KEY75796.1 or KEY77470.1.
- 3-oxo-(5Z)-decenoyl-CoA + coenzyme A(4-) → (3Z)-octenoyl-CoA + acetyl-CoA(4-) in the mitochondrion. 3-ketoacyl-CoA thiolase (2.3.1.16), encoded by KEY75796.1 or KEY77470.1.
- (3Z)-octenoyl-CoA + H2O → (3Z)-octenoate + coenzyme A(4-) + H+ in the mitochondrion. palmitoyl-CoA hydrolase (3.1.2.2|3.1.2.22), encoded by KEY77497.1.
- 3-oxo-(10E)-heptadecenoyl-CoA + coenzyme A(4-) → (8E)-pentadecenoyl-CoA + acetyl-CoA(4-) in the mitochondrion. 3-ketoacyl-CoA thiolase (2.3.1.16), encoded by KEY75796.1 or KEY77470.1.
- (8E)-pentadecenoyl-CoA + FAD(3-) → (2E,8E)-pentadecadienoyl-CoA + FADH2(2-) + H+ in the mitochondrion. long-chain acyl-CoA dehydrogenase (1.3.8.8|1.3.8.7|1.3.8.9), encoded by KEY80212.1.
- (2E,8E)-pentadecadienoyl-CoA + H2O → (R)-3-hydroxy-(8E)-pentadecenoyl-CoA in the mitochondrion. enoyl-CoA hydratase (4.2.1.17|4.2.1.74) (EC 1.1.1.35, 2.3.1.16), encoded by KEY75796.1 or KEY77470.1.
- (R)-3-hydroxy-(8E)-pentadecenoyl-CoA + NAD(1-) → 3-oxo-(8E)-pentadecenoyl-CoA + H+ + NADH(2-) in the mitochondrion. 3-hydroxyacyl-CoA dehydrogenase (1.1.1.35|1.1.1.211) (EC 2.3.1.16), encoded by KEY75796.1 or KEY77470.1.
- 3-oxo-(8E)-pentadecenoyl-CoA + coenzyme A(4-) → (6E)-tridecenoyl-CoA + acetyl-CoA(4-) in the mitochondrion. 3-ketoacyl-CoA thiolase (2.3.1.16), encoded by KEY75796.1 or KEY77470.1.
- (6E)-tridecenoyl-CoA + FAD(3-) → (2E,6E)-tridecadienoyl-CoA + FADH2(2-) + H+ in the mitochondrion. long-chain acyl-CoA dehydrogenase (1.3.8.8|1.3.8.7|1.3.8.9), encoded by KEY80212.1.
- (2E,6E)-tridecadienoyl-CoA + H2O → (R)-3-hydroxy-(6E)-tridecenoyl-CoA in the mitochondrion. enoyl-CoA hydratase (4.2.1.17|4.2.1.74) (EC 1.1.1.35, 2.3.1.16), encoded by KEY75796.1 or KEY77470.1.
- (R)-3-hydroxy-(6E)-tridecenoyl-CoA + NAD(1-) → 3-oxo-(6E)-tridecenoyl-CoA + H+ + NADH(2-) in the mitochondrion. 3-hydroxyacyl-CoA dehydrogenase (1.1.1.35|1.1.1.211) (EC 2.3.1.16), encoded by KEY75796.1 or KEY77470.1.
- 3-oxo-(6E)-tridecenoyl-CoA + coenzyme A(4-) → (4E)-undecenoyl-CoA + acetyl-CoA(4-) in the mitochondrion. 3-ketoacyl-CoA thiolase (2.3.1.16), encoded by KEY75796.1 or KEY77470.1.
- (4E)-undecenoyl-CoA + FAD(3-) + H+ → (2E,4E)-undecadienoyl-CoA + FADH2(2-) in the mitochondrion. medium-chain acyl-CoA dehydrogenase (1.3.8.8|1.3.8.7|1.3.8.9), encoded by KEY80212.1.
- (2E,4E)-undecadienoyl-CoA + H2O + 2 H+ → (R)-3-hydroxy-(4E)-undecenoyl-CoA in the mitochondrion. enoyl-CoA hydratase (4.2.1.17|4.2.1.74) (EC 1.1.1.35, 2.3.1.16), encoded by KEY75796.1 or KEY77470.1.
- (R)-3-hydroxy-(4E)-undecenoyl-CoA + NAD(1-) → 3-oxo-(4E)-undecenoyl-CoA + H+ + NADH(2-) in the mitochondrion. 3-hydroxyacyl-CoA dehydrogenase (1.1.1.35|1.1.1.211) (EC 2.3.1.16), encoded by KEY75796.1 or KEY77470.1.
- 3-oxo-pentanoyl-CoA + coenzyme A(4-) → acetyl-CoA(4-) + propionyl-CoA(4-) in the mitochondrion. 3-ketoacyl-CoA thiolase (2.3.1.16), encoded by KEY75796.1 or KEY77470.1.
- 3-oxo-heptanoyl-CoA + coenzyme A(4-) → acetyl-CoA(4-) + pentanoyl-CoA(4-) in the mitochondrion. 3-ketoacyl-CoA thiolase (2.3.1.16), encoded by KEY75796.1 or KEY77470.1.
- FAD(3-) + H+ + pentanoyl-CoA(4-) → (2E)-pentenoyl-CoA + FADH2(2-) in the mitochondrion. short-chain acyl-CoA dehydrogenase (1.3.8.1), no gene assigned.
- (2E)-pentenoyl-CoA + H2O → (R)-3-hydroxy-pentanoyl-CoA in the mitochondrion. enoyl-CoA hydratase (4.2.1.17|4.2.1.74) (EC 1.1.1.35, 2.3.1.16), encoded by KEY75796.1 or KEY77470.1.
- (R)-3-hydroxy-pentanoyl-CoA + NAD(1-) → 3-oxo-pentanoyl-CoA + H+ + NADH(2-) in the mitochondrion. 3-hydroxyacyl-CoA dehydrogenase (1.1.1.35|1.1.1.211) (EC 2.3.1.16), encoded by KEY75796.1 or KEY77470.1.
- 3-oxo-tridecanoyl-CoA + coenzyme A(4-) → acetyl-CoA(4-) + undecanoyl-CoA in the mitochondrion. 3-ketoacyl-CoA thiolase (2.3.1.16), encoded by KEY75796.1 or KEY77470.1.
- FAD(3-) + undecanoyl-CoA → (2E)-undecenoyl-CoA + FADH2(2-) + H+ in the mitochondrion. medium-chain acyl-CoA dehydrogenase (1.3.8.8|1.3.8.7|1.3.8.9), encoded by KEY80212.1.
- 3-oxo-pentadecanoyl-CoA + coenzyme A(4-) → acetyl-CoA(4-) + tridecanoyl-CoA in the mitochondrion. 3-ketoacyl-CoA thiolase (2.3.1.16), encoded by KEY75796.1 or KEY77470.1.
- FAD(3-) + tridecanoyl-CoA → (2E)-tridecenoyl-CoA + FADH2(2-) + H+ in the mitochondrion. long-chain acyl-CoA dehydrogenase (1.3.8.8|1.3.8.7|1.3.8.9), encoded by KEY80212.1.
- (2E)-tridecenoyl-CoA + H2O → (R)-3-hydroxy-tridecanoyl-CoA in the mitochondrion. enoyl-CoA hydratase (4.2.1.17|4.2.1.74) (EC 1.1.1.35, 2.3.1.16), encoded by KEY75796.1 or KEY77470.1.
- (R)-3-hydroxy-tridecanoyl-CoA + NAD(1-) → 3-oxo-tridecanoyl-CoA + H+ + NADH(2-) in the mitochondrion. 3-hydroxyacyl-CoA dehydrogenase (1.1.1.35|1.1.1.211) (EC 2.3.1.16), encoded by KEY75796.1 or KEY77470.1.
- 3-oxo-heptadecanoyl-CoA + coenzyme A(4-) → acetyl-CoA(4-) + pentadecanoyl-CoA in the mitochondrion. 3-ketoacyl-CoA thiolase (2.3.1.16), encoded by KEY75796.1 or KEY77470.1.
- FAD(3-) + H+ + pentadecanoyl-CoA → (2E)-pentadecenoyl-CoA + FADH2(2-) in the mitochondrion. long-chain acyl-CoA dehydrogenase (1.3.8.8|1.3.8.7|1.3.8.9), encoded by KEY80212.1.
- (2E)-pentadecenoyl-CoA + H2O → (R)-3-hydroxy-pentadecanoyl-CoA in the mitochondrion. enoyl-CoA hydratase (4.2.1.17|4.2.1.74) (EC 1.1.1.35, 2.3.1.16), encoded by KEY75796.1 or KEY77470.1.
- (R)-3-hydroxy-pentadecanoyl-CoA + NAD(1-) → 3-oxo-pentadecanoyl-CoA + H+ + NADH(2-) in the mitochondrion. 3-hydroxyacyl-CoA dehydrogenase (1.1.1.35|1.1.1.211) (EC 2.3.1.16), encoded by KEY75796.1 or KEY77470.1.
- (9Z)-myristoleate + ATP(4-) + coenzyme A(4-) → (9Z)-tetradecenoyl-CoA + AMP(2-) + diphosphate(3-) in the mitochondrion. long-chain-fatty-acid:CoA ligase (AMP-forming) (6.2.1.3), encoded by KEY79548.1 or KEY82727.1.
- (9Z)-tetradecenoyl-CoA + FAD(3-) → (2E,9Z)-tetradecadienoyl-CoA + FADH2(2-) + H+ in the mitochondrion. long-chain acyl-CoA dehydrogenase (1.3.8.8|1.3.8.7), encoded by KEY80212.1.
- (2E,9Z)-tetradecadienoyl-CoA + H2O → (R)-3-hydroxy-(9Z)-tetradecenoyl-CoA in the mitochondrion. enoyl-CoA hydratase (4.2.1.17|4.2.1.74) (EC 1.1.1.35, 2.3.1.16), encoded by KEY75796.1 or KEY77470.1.
- (R)-3-hydroxy-(9Z)-tetradecenoyl-CoA + NAD(1-) → 3-oxo-(9Z)-tetradecenoyl-CoA + H+ + NADH(2-) in the mitochondrion. 3-hydroxyacyl-CoA dehydrogenase (1.1.1.35|1.1.1.211) (EC 2.3.1.16), encoded by KEY75796.1 or KEY77470.1.
- (10E)-heptadecenoate + ATP(4-) + coenzyme A(4-) → (10E)-heptadecenoyl-CoA + AMP(2-) + diphosphate(3-) in the mitochondrion. long-chain-fatty-acid:CoA ligase (AMP-forming) (6.2.1.3), encoded by KEY79548.1 or KEY82727.1.
- (10E)-heptadecenoyl-CoA + FAD(3-) + H+ → (2E,10E)-heptadecadienoyl-CoA + FADH2(2-) in the mitochondrion. long-chain acyl-CoA dehydrogenase (1.3.8.8|1.3.8.7|1.3.8.9), encoded by KEY80212.1.
- (2E,10E)-heptadecadienoyl-CoA + H2O → (R)-3-hydroxy-(10E)-heptadecenoyl-CoA in the mitochondrion. enoyl-CoA hydratase (4.2.1.17|4.2.1.74) (EC 1.1.1.35, 2.3.1.16), encoded by KEY75796.1 or KEY77470.1.
- (R)-3-hydroxy-(10E)-heptadecenoyl-CoA + NAD(1-) → 3-oxo-(10E)-heptadecenoyl-CoA + H+ + NADH(2-) in the mitochondrion. 3-hydroxyacyl-CoA dehydrogenase (1.1.1.35|1.1.1.211) (EC 2.3.1.16), encoded by KEY75796.1 or KEY77470.1.
- (10Z)-heptadecenoate + ATP(4-) + coenzyme A(4-) → (10Z)-heptadecenoyl-CoA + AMP(2-) + diphosphate(3-) in the mitochondrion. long-chain-fatty-acid:CoA ligase (AMP-forming) (6.2.1.3), encoded by KEY79548.1 or KEY82727.1.
- (10Z)-heptadecenoyl-CoA + FAD(3-) + H+ → (2E,10Z)-heptadecadienoyl-CoA + FADH2(2-) in the mitochondrion. long-chain acyl-CoA dehydrogenase (1.3.8.7|1.3.8.8|1.3.8.9), encoded by KEY80212.1.
- (2E,10Z)-heptadecadienoyl-CoA + H2O → (R)-3-hydroxy-(10Z)-heptadecenoyl-CoA in the mitochondrion. enoyl-CoA hydratase (4.2.1.17|4.2.1.74) (EC 1.1.1.35, 2.3.1.16), encoded by KEY75796.1 or KEY77470.1.
- (R)-3-hydroxy-(10Z)-heptadecenoyl-CoA + NAD(1-) → 3-oxo-(10Z)-heptadecenoyl-CoA + H+ + NADH(2-) in the mitochondrion. 3-hydroxyacyl-CoA dehydrogenase (1.1.1.35|1.1.1.211) (EC 2.3.1.16), encoded by KEY75796.1 or KEY77470.1.
- ATP(4-) + coenzyme A(4-) + heptadecanoate → AMP(2-) + heptadecanoyl-CoA + diphosphate(3-) in the mitochondrion. long-chain-fatty-acid---CoA ligase (6.2.1.3), encoded by KEY79548.1 or KEY82727.1.
- FAD(3-) + H+ + heptadecanoyl-CoA → (2E)-heptadecenoyl-CoA + FADH2(2-) in the mitochondrion. long-chain acyl-CoA dehydrogenase (1.3.8.8|1.3.8.7|1.3.8.9), encoded by KEY80212.1.
- (2E)-heptadecenoyl-CoA + H2O → (R)-3-hydroxy-heptadecanoyl-CoA in the mitochondrion. enoyl-CoA hydratase (4.2.1.17|4.2.1.74) (EC 1.1.1.35, 2.3.1.16), encoded by KEY75796.1 or KEY77470.1.
- (R)-3-hydroxy-heptadecanoyl-CoA + NAD(1-) → 3-oxo-heptadecanoyl-CoA + H+ + NADH(2-) in the mitochondrion. 3-hydroxyacyl-CoA dehydrogenase (1.1.1.35|1.1.1.211) (EC 2.3.1.16), encoded by KEY75796.1 or KEY77470.1.
- (R)-3-hydroxy-heptanoyl-CoA + NAD(1-) → 3-oxo-heptanoyl-CoA + H+ + NADH(2-) in the mitochondrion. 3-hydroxyacyl-CoA dehydrogenase (1.1.1.35|1.1.1.211) (EC 2.3.1.16), encoded by KEY75796.1 or KEY77470.1.
- 4-ammoniobutanal + H2O + NAD(1-) → 4-aminobutanoate + 3 H+ + NADH(2-) in the mitochondrion. 4-Aminobutyraldehyde:NAD+ oxidoreductase(1.2.1.3|1.2.1.19|1.2.1.-), encoded by KEY82008.1.
- ATP(4-) + 1-phosphatidyl-1D-myo-inositol(1-) → ADP(3-) + H+ + 1-phosphatidyl-1D-myo-inositol 3-phosphate(3-) in the mitochondrion. ATP:1-phosphatidyl-1D-myo-inositol 3-phosphotransferase (2.7.1.137|2.7.1.154), encoded by KEY80640.1.
- H2O + 1-phosphatidyl-1D-myo-inositol 3-phosphate(3-) → phosphate + 1-phosphatidyl-1D-myo-inositol(1-) in the mitochondrion. 1-Phosphatidyl-1D-myo-inositol 3-phosphate 3-phosphohydrolase (3.1.3.64|3.1.3.67), encoded by KEY75422.1.
- ubiquinone-6 + succinate(2-) → fumarate(2-) + ubiquinol-6 in the mitochondrion. Complex II (1.3.5.1) (EC 1.3.5.4), encoded by KEY82539.1.
- fumarate(2-) + H2O → (S)-malate in the mitochondrion. (S)-malate hydro-lyase (fumarate-forming) (4.2.1.2), encoded by KEY76450.1.
- UMP(2-) + UTP(4-) → 2 UDP(3-) in the mitochondrion. (2.7.4.3), encoded by KEY80828.1 or KEY77144.1.
- folate(2-) + 2 H+ + 2 NADPH(4-) → 2 NADP(3-) + (6S)-5,6,7,8-tetrahydrofolate in the mitochondrion. 5.6.7.8-tetrahydrofolate:NADP+ oxidoreductase (1.5.1.3), encoded by KEY76387.1.
- oxidized glutathione + H+ + NADPH(4-) → 2 reduced glutathione + NADP(3-) in the mitochondrion. glutathione:NADP+ oxidoreductase (1.8.1.7), encoded by KEY78502.1.
- 2 reduced glutathione + hydrogen peroxide → oxidized glutathione + 2 H2O in the mitochondrion. glutathione:hydrogen-peroxide oxidoreductase (1.11.1.9), encoded by KEY78157.1.
- H2O + NADPH(4-) → NADH(2-) + phosphate in the mitochondrion. (3.1.3.-), no gene assigned.
- veratraldehyde + H+ + NADPH(4-) → veratryl alcohol + NADP(3-) in the mitochondrion. alcohol dehydrogenase (1.1.1.-)_0_0_0_0_0_1_1_1_1_1_0_0_0_0_0_0_0_0_0_0_0_0_0_0_0, no gene assigned.
- veratryl alcohol + dioxygen → veratraldehyde + hydrogen peroxide in the mitochondrion. (1.2.3.-) 0 0 0 0 0 1 1 1 1 1 0 0 0 0 0 0 0 0 0 0 0 0 0 0 0, no gene assigned.
- FAD(3-) + H+ + octanoyl-CoA(4-) → (2E)-octenoyl-CoA + FADH2(2-) in the mitochondrion. medium-chain acyl-CoA dehydrogenase (1.3.8.8|1.3.8.7), encoded by KEY80212.1.
- (2E)-octenoyl-CoA + H2O + 2 H+ → (R)-3-hydroxy-octanoyl-CoA in the mitochondrion. enoyl-CoA hydratase (4.2.1.17|4.2.1.74) (EC 1.1.1.35, 2.3.1.16), encoded by KEY75796.1 or KEY77470.1.
- FAD(3-) + heptanoyl-CoA → (2E)-heptenoyl-CoA + FADH2(2-) + H+ in the mitochondrion. medium-chain acyl-CoA dehydrogenase (1.3.8.7|1.3.8.8), encoded by KEY80212.1.
- (2E)-heptenoyl-CoA + H2O + 2 H+ → (R)-3-hydroxy-heptanoyl-CoA in the mitochondrion. enoyl-CoA hydratase (4.2.1.17|4.2.1.74) (EC 1.1.1.35, 2.3.1.16), encoded by KEY75796.1 or KEY77470.1.
- FAD(3-) + H+ + nonanoyl-CoA → (2E)-nonenoyl-CoA + FADH2(2-) in the mitochondrion. medium-chain acyl-CoA dehydrogenase (1.3.8.8|1.3.8.7|1.3.8.9), encoded by KEY80212.1.
- isocitric acid → glyoxylate + succinate(2-) in the mitochondrion. isocitrate glyoxylate-lyase (succinate-forming) (4.1.3.1), encoded by KEY76467.1.
- butyryl-CoA(4-) + H2O → butyrate + coenzyme A(4-) + H+ in the mitochondrion. acyl-CoA hydrolase (3.1.2.2|3.1.2.20), encoded by KEY79881.1.
- 2 H+ + 2 pyruvate → (S)-2-acetolactate + CO2 in the mitochondrion. pyruvate:pyruvate acetaldehydetransferase (decarboxylating) (2.2.1.6), encoded by KEY78074.1.
- glycine zwitterion + succinyl-CoA → 5-amino-4-oxopentanoate + CO2 + coenzyme A(4-) in the mitochondrion. succinyl-CoA:glycine C-succinyltransferase (decarboxylating) (2.3.1.37), encoded by KEY77390.1.
- 2 5-amino-4-oxopentanoate + H+ → 2 H2O + porphobilinogen(1-) in the cytosol. 5-aminolevulinate hydro-lyase (adding 5-aminolevulinate and cyclizing porphobilinogen-forming) (4.2.1.24, encoded by KEY83961.1.
- H2O + 4 porphobilinogen(1-) → hydroxymethylbilane + 4 ammonium in the cytosol. porphobilinogen:(4-[2-carboxyethyl]-3-[carboxymethyl]pyrrol-2-yl)methyltransferase (hydrolysing) (2.5.1.61), encoded by KEY83322.1 or KEY78455.1.
- hydroxymethylbilane → H2O + uroporphyrinogen III(8-) in the cytosol. Hydroxymethylbilane hydro-lyase(cyclizing) (4.2.1.75), encoded by KEY77589.1.
- 4 H+ + uroporphyrinogen III(8-) → 4 CO2 + coproporphyrinogen III(4-) in the cytosol. Uroporphyrinogen-III carboxy-lyase (4.1.1.37), encoded by KEY81440.1.
- 2.52112 ergosterol → ergosterol 1 g in the endoplasmic reticulum. artificial, no gene assigned.
- 2 hydrogen peroxide → 2 H2O + dioxygen in the endoplasmic reticulum. hydrogen-peroxide:hydrogen-peroxide oxidoreductase (1.11.1.6|1.11.1.21), encoded by KEY79055.1.
- 2-trans,6-trans-farnesyl diphosphate(3-) + 3 isopentenyl diphosphate → all-trans-hexaprenyl diphosphate + 3 diphosphate(3-) in the mitochondrion. (2E.6E)-farnesyl-diphosphate:isopentenyl-diphosphate farnesyltranstransferase (adding 3 isopentenyl units) (2.5.1.83), encoded by KEY76358.1.
- 4-hydroxybenzoate + all-trans-hexaprenyl diphosphate → 3-hexaprenyl-4-aminobenzoate + diphosphate(3-) in the mitochondrion. all-trans-hexaprenyl diphosphate:4-hydroxybenzoate hexaprenyltransferase (2.5.1.39), encoded by KEY80326.1 or KEY83634.1.
- H+ + all-trans-hexaprenyl diphosphate + vanillate → 3-hexaprenyl-4-hydroxy-5-methoxybenzoate + diphosphate(3-) in the mitochondrion. (2.5.1.-), no gene assigned.
- episterol ester + H2O → 9xi-episterol + fatty acid in the cytosol. sterol estarase (3.1.1.13), encoded by KEY83645.1.
- ergosterol ester + H2O → ergosterol + fatty acid in the cytosol. sterol estarase (3.1.1.13), encoded by KEY83645.1.
- fecosterol ester + H2O → fatty acid + fecosterol in the cytosol. sterol estarase (3.1.1.13), encoded by KEY83645.1.
- H2O + lanosterol ester → fatty acid + lanosterol in the cytosol. sterol estarase (3.1.1.13), encoded by KEY83645.1.
- H2O + zymosterol ester → fatty acid + zymosterol in the cytosol. sterol estarase (3.1.1.13), encoded by KEY83645.1.
- fecosterol → 9xi-episterol in the endoplasmic reticulum. (5.3.3.5) 1 1 1 1 1 0 0 0 0 0 0 0 0 0 0 0 0 0 0 0 0 0 0 0 0, no gene assigned.
- acyl-CoA + 9xi-episterol + 2 H+ → coenzyme A(4-) + episterol ester in the endoplasmic reticulum. sterol O-acyltransferase (2.3.1.26), encoded by KEY82757.1.
- 2'-deoxyadenosine + phosphate → 2-deoxy-alpha-D-ribose 1-phosphate(2-) + adenine in the cytosol. Deoxyadenosine:orthophosphate ribosyltransferase (2.4.2.1), encoded by KEY82698.1.
- 2-deoxy-alpha-D-ribose 1-phosphate(2-) → 2-deoxy-D-ribose 5-phosphate in the cytosol. 2-deoxy-D-ribose 1-phosphate 1.5-phosphomutase (5.4.2.7), encoded by KEY76842.1.
- guanosine + phosphate → guanine + alpha-D-ribose 1-phosphate(2-) in the cytosol. guanosine:phosphate D-ribosyltransferase (2.4.2.1|2.4.2.15), encoded by KEY82698.1.
- guanine + H2O + H+ → ammonium + 9H-xanthine in the cytosol. Guanine aminohydrolase (3.5.4.3), encoded by KEY79983.1 or KEY80021.1.
- 2'-deoxyguanosine + phosphate → 2-deoxy-alpha-D-ribose 1-phosphate(2-) + guanine in the cytosol. Deoxyguanosine:orthophosphate ribosyltransferase (2.4.2.1|2.4.2.4), encoded by KEY82698.1.
- FMN(3-) + H2O → phosphate + riboflavin(1-) in the extracellular. riboflavin-5-phosphate phosphohydrolase (3.1.3.2) (EC 3.1.3.102), encoded by KEY77763.1.
- H2O + maltotriose → alpha-D-glucose + maltose in the cytosol. Alpha-glucosidase (EC 3.2.1.20), encoded by KEY75854.1.
- H2O + maltose → 2 alpha-D-glucose in the cytosol. (3.2.1.21), encoded by KEY82323.1.
- H2O + sucrose → D-fructose + alpha-D-glucose in the cytosol. sucrose glucohydrolase (3.2.1.20|3.2.1.26|3.2.1.48|3.2.1.10), encoded by KEY75354.1 or KEY78609.1.
- H2O + sucrose → D-fructose + alpha-D-glucose in the extracellular. sucrose glucohydrolase (3.2.1.20|3.2.1.26|3.2.1.48|3.2.1.10), encoded by KEY75354.1 or KEY78609.1.
- cellobiose + H2O → 2 alpha-D-glucose in the cytosol. cellobiose glucosidase (3.2.1.21), encoded by KEY82323.1.
- H2O + alpha-lactose → D-galactopyranose + alpha-D-glucose in the cytosol. Lactose galactohydrolase (3.2.1.23|3.2.1.108), encoded by KEY81828.1.
- ATP(4-) + D-galactopyranose → ADP(3-) + alpha-D-galactose 1-phosphate(2-) + H+ in the cytosol. ATP:D-galactose 1-phosphotransferase (2.7.1.6), encoded by KEY78073.1.
- cellulose + H2O → cellodextrin + 2 H+ in the extracellular. cellulase (3.2.1.4), encoded by KEY82659.1 or KEY82762.1.
- cellodextrin + H2O → cellobiose in the extracellular. cellobiohydrolase (3.2.1.91), encoded by KEY83901.1.
- (1->3)-beta-D-glucan + H2O → alpha-D-glucose in the extracellular. 1.3-D-Glucan glucanohydrolase (3.2.1.58), encoded by KEY78009.1 or KEY80461.1.
- xylan + H2O → D-xylose in the extracellular. xylanase (3.2.1.8), encoded by KEY83169.1 or KEY79926.1.
- acetamide + H2O → acetate + ammonium in the cytosol. Acetamide amidohydrolase (3.5.1.4), encoded by KEY79298.1.
- H2O + 2-phenylacetamide → ammonium + phenylacetate in the cytosol. 2-phenylacetamide amidohydrolase (3.5.1.4), encoded by KEY79298.1.
- H2O + Indole-3-acetamide → indole-3-acetate + ammonium in the cytosol. Indole-3-acetamide amidohydrolase (3.5.1.4), encoded by KEY79298.1.
- formamide + H2O → formate + ammonium in the cytosol. Formamide amidohydrolase (3.5.1.49), encoded by KEY76837.1.
- urea-1-carboxylate + H2O + 3 H+ → 2 CO2 + 2 ammonium in the cytosol. urea-1-carboxylate amidohydrolase (3.5.1.54) (EC 6.3.4.6), encoded by KEY79245.1.
- H2O + allantoin → allantoate + H+ in the cytosol. (S)-allantoin amidohydrolase (3.5.2.5), encoded by KEY76870.1.
- allantoate + H2O → (-)-ureidoglycolate + Urea in the cytosol. Allantoate amidinohydrolase (3.5.3.4), encoded by KEY78175.1.
- (-)-ureidoglycolate → glyoxylate + Urea in the cytosol. (S)-ureidoglycolate urea-lyase (glyoxylate-forming) (4.3.2.3), encoded by KEY78175.1.
- agmatinium(2+) + H2O → putrescine + Urea in the cytosol. Agmatine amidinohydrolase (3.5.3.11), encoded by KEY81189.1 or KEY77900.1.
- cytosine + H2O + H+ → ammonium + uracil in the cytosol. Cytosine aminohydrolase (3.5.4.1), encoded by KEY81439.1.
- 2'-deoxyadenosine + H2O + H+ → 2'-deoxyinosine + ammonium in the cytosol. Deoxyadenosine aminohydrolase (3.5.4.4), encoded by KEY77576.1 or KEY83178.1.
- 2'-deoxyinosine + phosphate → 2-deoxy-alpha-D-ribose 1-phosphate(2-) + hypoxanthine in the cytosol. Deoxyinosine:orthophosphate ribosyltransferase (2.4.2.1|2.4.2.4), encoded by KEY82698.1.
- 2'-deoxycytidine + H2O + H+ → 2'-deoxyuridine + ammonium in the cytosol. deoxycytidine aminohydrolase (3.5.4.5), encoded by KEY83722.1.
- 2'-deoxyuridine + phosphate → 2-deoxy-alpha-D-ribose 1-phosphate(2-) + uracil in the cytosol. deoxyuridine:orthophosphate 2-deoxy-D-ribosyltransferase (2.4.2.1|2.4.2.2|2.4.2.3|2.4.2.4), encoded by KEY82698.1.
- alpha-aminopropionitrile + 2 H2O + H+ → L-alanine zwitterion + ammonium in the cytosol. alpha-Aminopropiononitrile aminohydrolase (3.5.5.1), encoded by KEY83096.1.
- gamma-amino-gamma-cyanobutanoate + 2 H2O → L-glutamate + ammonium in the cytosol. gamma-Amino-gamma-cyanobutanoate aminohydrolase (3.5.5.1), encoded by KEY83096.1.
- H+ + L-cysteate(1-) → CO2 + taurine zwitterion in the cytosol. 3-Sulfo-L-alanine carboxy-lyase (taurine-forming) (4.1.1.15), encoded by KEY83955.1 or KEY83094.1.
- CO2 + H2O ⇌ H+ + hydrogencarbonate in the cytosol. carbonate hydro-lyase (carbon-dioxide-forming) (4.2.1.1), encoded by KEY75867.1.
- propionate + succinyl-CoA → propionyl-CoA(4-) + succinate(2-) in the cytosol. succinyl-CoA transferase (2.8.3.-), no gene assigned.
- H+ (hi[m]) → H+ (h[m]) in the mitochondrion. proton leakage_0_1_0_0_0_1_1_1_1_1_0_1_0_0_0_0_1_0_0_0, no gene assigned.
- 2.52112 cholesterol → cholesterol 1g in the endoplasmic reticulum. artificial 0 0 0 1 0 0 0 0 1 0 0 0 0 1 0 0 0 0 1 0 0 0 0 1 0, no gene assigned.
- 3',5'-cyclic AMP(1-) + H2O → AMP(2-) + H+ in the cytosol. adenosine 3'.5'-phosphate 5'-nucleotidohydrolase (3.1.4.17|3.1.4.53), encoded by KEY80352.1.
- ATP(4-) → 3',5'-cyclic AMP(1-) + diphosphate(3-) in the cytosol. ATP diphosphate-lyase (cyclizing; 3'.5'-cyclic-AMP-forming) (4.6.1.1), encoded by KEY82226.1.
- ATP(4-) + D-glucosamine(1+) → ADP(3-) + alpha-D-glucosamine 6-phosphate + H+ in the cytosol. ATP:D-glucosamine 6-phosphotransferase (2.7.1.1|2.7.1.8), encoded by KEY80458.1 or KEY77432.1.
- ATP(4-) + pyridoxaminium(1+) → ADP(3-) + H+ + pyridoxamine 5'-phosphate(1-) in the cytosol. ATP:pyridoxal 5'-phosphotransferase (2.7.1.35), encoded by KEY79009.1.
- ATP(4-) + pyridoxine → ADP(3-) + H+ + pyridoxine 5'-phosphate(2-) in the cytosol. ATP:pyridoxine 5'-phosphotransferase (2.7.1.35), encoded by KEY79009.1.
- 5-oxo-L-prolinate + ATP(4-) + 2 H2O → ADP(3-) + L-glutamate + H+ + phosphate in the cytosol. 5-oxo-L-proline amidohydrolase (ATP-hydrolysing) (3.5.2.9), encoded by KEY80000.1.